Novobiocin biosynthesis in Klebsiella pneumoniae subsp. pneumoniae (strain HS11286)
Subsystem of Path2Models BMID000000141062, a genome-scale metabolic model of Klebsiella pneumoniae subsp. pneumoniae (strain HS11286). It holds 2 reactions and 5 genes.
The model assigns no subsystems; reactions are grouped by the KEGG pathway of their KEGG reaction, so a group may be only a fragment of its pathway. Arrows are two-way because the pipeline did not curate directions.

1. L-tyrosine:2-oxoglutarate aminotransferase, EC 2.6.1.1, 2.6.1.5, 2.6.1.57, 2.6.1.9
   2-oxoglutarate + L-tyrosine zwitterion <=> 3-(4-hydroxyphenyl)pyruvate + L-glutamate  (intracellular)
   Genes: KPHS_18360 or KPHS_35380 or KPHS_02780 or KPHS_23390
   KEGG R00734

2. Prephenate:NAD+ oxidoreductase(decarboxylating), EC 1.3.1.12, 1.3.1.43, 1.3.1.52
   prephenate + NAD(+) <=> NADH(2-) + CO(2) + 3-(4-hydroxyphenyl)pyruvate  (intracellular)
   Genes: KPHS_39920
   KEGG R01728

Genes: KPHS_18360, KPHS_35380, KPHS_02780, KPHS_23390, KPHS_39920